Reactions with no subsystem in Chlamydomonas reinhardtii (part 11 of 31)
Subsystem of model_merged_ori (HerbertYao/algal-pcFBA), a genome-scale metabolic model of Chlamydomonas reinhardtii. It holds 10541 reactions and 434 genes.

- 0.660812 cplx_x(363) → enzyme_DGTSDS1839Z12Z15Z1835Z9Z12Z_rev. enzymeForm_DGTSDS1839Z12Z15Z1835Z9Z12Z_rev_cplx_x(363), no gene assigned.
- 0.660812 cplx_x(363) → enzyme_DGTSDS1839Z12Z15Z1845Z9Z12Z15Z1. enzymeForm_DGTSDS1839Z12Z15Z1845Z9Z12Z15Z1_cplx_x(363), no gene assigned.
- 0.660812 cplx_x(363) → enzyme_DGTSDS1839Z12Z15Z1845Z9Z12Z15Z1_rev. enzymeForm_DGTSDS1839Z12Z15Z1845Z9Z12Z15Z1_rev_cplx_x(363), no gene assigned.
- 0.660812 cplx_x(363) → enzyme_DGTSDS1839Z12Z15Z1845Z9Z12Z15Z2. enzymeForm_DGTSDS1839Z12Z15Z1845Z9Z12Z15Z2_cplx_x(363), no gene assigned.
- 0.660812 cplx_x(363) → enzyme_DGTSDS1839Z12Z15Z1845Z9Z12Z15Z2_rev. enzymeForm_DGTSDS1839Z12Z15Z1845Z9Z12Z15Z2_rev_cplx_x(363), no gene assigned.
- 0.660812 cplx_x(363) → enzyme_PEDS1801845Z9Z12Z15Z. enzymeForm_PEDS1801845Z9Z12Z15Z_cplx_x(363), no gene assigned.
- 0.660812 cplx_x(363) → enzyme_PEDS1801845Z9Z12Z15Z_rev. enzymeForm_PEDS1801845Z9Z12Z15Z_rev_cplx_x(363), no gene assigned.
- 0.660812 cplx_x(363) → enzyme_PEDS18111Z1845Z9Z12Z15Z. enzymeForm_PEDS18111Z1845Z9Z12Z15Z_cplx_x(363), no gene assigned.
- 0.660812 cplx_x(363) → enzyme_PEDS18111Z1845Z9Z12Z15Z_rev. enzymeForm_PEDS18111Z1845Z9Z12Z15Z_rev_cplx_x(363), no gene assigned.
- 0.660812 cplx_x(363) → enzyme_PEDS1819Z1845Z9Z12Z15Z. enzymeForm_PEDS1819Z1845Z9Z12Z15Z_cplx_x(363), no gene assigned.
- 0.660812 cplx_x(363) → enzyme_PEDS1819Z1845Z9Z12Z15Z_rev. enzymeForm_PEDS1819Z1845Z9Z12Z15Z_rev_cplx_x(363), no gene assigned.
- protein_Cre01.g037650 → cplx_x(364). cplxForm_x(364), no gene assigned.
- 1.98766 cplx_x(364) → enzyme_ASQDCADS1839Z12Z15Z160. enzymeForm_ASQDCADS1839Z12Z15Z160_cplx_x(364), no gene assigned.
- 1.98766 cplx_x(364) → enzyme_ASQDCADS1839Z12Z15Z160_rev. enzymeForm_ASQDCADS1839Z12Z15Z160_rev_cplx_x(364), no gene assigned.
- 1.98766 cplx_x(364) → enzyme_ASQDPADS1839Z12Z15Z160. enzymeForm_ASQDPADS1839Z12Z15Z160_cplx_x(364), no gene assigned.
- 1.98766 cplx_x(364) → enzyme_ASQDPADS1839Z12Z15Z160_rev. enzymeForm_ASQDPADS1839Z12Z15Z160_rev_cplx_x(364), no gene assigned.
- 1.98766 cplx_x(364) → enzyme_DGTSDS1601845Z9Z12Z15Z. enzymeForm_DGTSDS1601845Z9Z12Z15Z_cplx_x(364), no gene assigned.
- 1.98766 cplx_x(364) → enzyme_DGTSDS1601845Z9Z12Z15Z_rev. enzymeForm_DGTSDS1601845Z9Z12Z15Z_rev_cplx_x(364), no gene assigned.
- 1.98766 cplx_x(364) → enzyme_DGTSDS18111Z1845Z9Z12Z15Z. enzymeForm_DGTSDS18111Z1845Z9Z12Z15Z_cplx_x(364), no gene assigned.
- 1.98766 cplx_x(364) → enzyme_DGTSDS18111Z1845Z9Z12Z15Z_rev. enzymeForm_DGTSDS18111Z1845Z9Z12Z15Z_rev_cplx_x(364), no gene assigned.
- 1.98766 cplx_x(364) → enzyme_DGTSDS1819Z1845Z9Z12Z15Z. enzymeForm_DGTSDS1819Z1845Z9Z12Z15Z_cplx_x(364), no gene assigned.
- 1.98766 cplx_x(364) → enzyme_DGTSDS1819Z1845Z9Z12Z15Z_rev. enzymeForm_DGTSDS1819Z1845Z9Z12Z15Z_rev_cplx_x(364), no gene assigned.
- 1.98766 cplx_x(364) → enzyme_DGTSDS1829Z12Z1845Z9Z12Z15Z1. enzymeForm_DGTSDS1829Z12Z1845Z9Z12Z15Z1_cplx_x(364), no gene assigned.
- 1.98766 cplx_x(364) → enzyme_DGTSDS1829Z12Z1845Z9Z12Z15Z1_rev. enzymeForm_DGTSDS1829Z12Z1845Z9Z12Z15Z1_rev_cplx_x(364), no gene assigned.
- 1.98766 cplx_x(364) → enzyme_DGTSDS1839Z12Z15Z18111Z. enzymeForm_DGTSDS1839Z12Z15Z18111Z_cplx_x(364), no gene assigned.
- 1.98766 cplx_x(364) → enzyme_DGTSDS1839Z12Z15Z18111Z_rev. enzymeForm_DGTSDS1839Z12Z15Z18111Z_rev_cplx_x(364), no gene assigned.
- 1.98766 cplx_x(364) → enzyme_DGTSDS1839Z12Z15Z1819Z. enzymeForm_DGTSDS1839Z12Z15Z1819Z_cplx_x(364), no gene assigned.
- 1.98766 cplx_x(364) → enzyme_DGTSDS1839Z12Z15Z1819Z_rev. enzymeForm_DGTSDS1839Z12Z15Z1819Z_rev_cplx_x(364), no gene assigned.
- 1.98766 cplx_x(364) → enzyme_DGTSDS1839Z12Z15Z1835Z9Z12Z. enzymeForm_DGTSDS1839Z12Z15Z1835Z9Z12Z_cplx_x(364), no gene assigned.
- 1.98766 cplx_x(364) → enzyme_DGTSDS1839Z12Z15Z1835Z9Z12Z_rev. enzymeForm_DGTSDS1839Z12Z15Z1835Z9Z12Z_rev_cplx_x(364), no gene assigned.
- 1.98766 cplx_x(364) → enzyme_DGTSDS1839Z12Z15Z1845Z9Z12Z15Z1. enzymeForm_DGTSDS1839Z12Z15Z1845Z9Z12Z15Z1_cplx_x(364), no gene assigned.
- 1.98766 cplx_x(364) → enzyme_DGTSDS1839Z12Z15Z1845Z9Z12Z15Z1_rev. enzymeForm_DGTSDS1839Z12Z15Z1845Z9Z12Z15Z1_rev_cplx_x(364), no gene assigned.
- 1.98766 cplx_x(364) → enzyme_DGTSDS1839Z12Z15Z1845Z9Z12Z15Z2. enzymeForm_DGTSDS1839Z12Z15Z1845Z9Z12Z15Z2_cplx_x(364), no gene assigned.
- 1.98766 cplx_x(364) → enzyme_DGTSDS1839Z12Z15Z1845Z9Z12Z15Z2_rev. enzymeForm_DGTSDS1839Z12Z15Z1845Z9Z12Z15Z2_rev_cplx_x(364), no gene assigned.
- 1.98766 cplx_x(364) → enzyme_PEDS1801845Z9Z12Z15Z. enzymeForm_PEDS1801845Z9Z12Z15Z_cplx_x(364), no gene assigned.
- 1.98766 cplx_x(364) → enzyme_PEDS1801845Z9Z12Z15Z_rev. enzymeForm_PEDS1801845Z9Z12Z15Z_rev_cplx_x(364), no gene assigned.
- 1.98766 cplx_x(364) → enzyme_PEDS18111Z1845Z9Z12Z15Z. enzymeForm_PEDS18111Z1845Z9Z12Z15Z_cplx_x(364), no gene assigned.
- 1.98766 cplx_x(364) → enzyme_PEDS18111Z1845Z9Z12Z15Z_rev. enzymeForm_PEDS18111Z1845Z9Z12Z15Z_rev_cplx_x(364), no gene assigned.
- 1.98766 cplx_x(364) → enzyme_PEDS1819Z1845Z9Z12Z15Z. enzymeForm_PEDS1819Z1845Z9Z12Z15Z_cplx_x(364), no gene assigned.
- 1.98766 cplx_x(364) → enzyme_PEDS1819Z1845Z9Z12Z15Z_rev. enzymeForm_PEDS1819Z1845Z9Z12Z15Z_rev_cplx_x(364), no gene assigned.
- protein_Cre01.g037700 → cplx_x(365). cplxForm_x(365), no gene assigned.
- 1.18666 cplx_x(365) → enzyme_ASQDCADS1839Z12Z15Z160. enzymeForm_ASQDCADS1839Z12Z15Z160_cplx_x(365), no gene assigned.
- 1.18666 cplx_x(365) → enzyme_ASQDCADS1839Z12Z15Z160_rev. enzymeForm_ASQDCADS1839Z12Z15Z160_rev_cplx_x(365), no gene assigned.
- 1.18666 cplx_x(365) → enzyme_ASQDPADS1839Z12Z15Z160. enzymeForm_ASQDPADS1839Z12Z15Z160_cplx_x(365), no gene assigned.
- 1.18666 cplx_x(365) → enzyme_ASQDPADS1839Z12Z15Z160_rev. enzymeForm_ASQDPADS1839Z12Z15Z160_rev_cplx_x(365), no gene assigned.
- 1.18666 cplx_x(365) → enzyme_DGTSDS1601845Z9Z12Z15Z. enzymeForm_DGTSDS1601845Z9Z12Z15Z_cplx_x(365), no gene assigned.
- 1.18666 cplx_x(365) → enzyme_DGTSDS1601845Z9Z12Z15Z_rev. enzymeForm_DGTSDS1601845Z9Z12Z15Z_rev_cplx_x(365), no gene assigned.
- 1.18666 cplx_x(365) → enzyme_DGTSDS18111Z1845Z9Z12Z15Z. enzymeForm_DGTSDS18111Z1845Z9Z12Z15Z_cplx_x(365), no gene assigned.
- 1.18666 cplx_x(365) → enzyme_DGTSDS18111Z1845Z9Z12Z15Z_rev. enzymeForm_DGTSDS18111Z1845Z9Z12Z15Z_rev_cplx_x(365), no gene assigned.
- 1.18666 cplx_x(365) → enzyme_DGTSDS1819Z1845Z9Z12Z15Z. enzymeForm_DGTSDS1819Z1845Z9Z12Z15Z_cplx_x(365), no gene assigned.
- 1.18666 cplx_x(365) → enzyme_DGTSDS1819Z1845Z9Z12Z15Z_rev. enzymeForm_DGTSDS1819Z1845Z9Z12Z15Z_rev_cplx_x(365), no gene assigned.
- 1.18666 cplx_x(365) → enzyme_DGTSDS1829Z12Z1845Z9Z12Z15Z1. enzymeForm_DGTSDS1829Z12Z1845Z9Z12Z15Z1_cplx_x(365), no gene assigned.
- 1.18666 cplx_x(365) → enzyme_DGTSDS1829Z12Z1845Z9Z12Z15Z1_rev. enzymeForm_DGTSDS1829Z12Z1845Z9Z12Z15Z1_rev_cplx_x(365), no gene assigned.
- 1.18666 cplx_x(365) → enzyme_DGTSDS1839Z12Z15Z18111Z. enzymeForm_DGTSDS1839Z12Z15Z18111Z_cplx_x(365), no gene assigned.
- 1.18666 cplx_x(365) → enzyme_DGTSDS1839Z12Z15Z18111Z_rev. enzymeForm_DGTSDS1839Z12Z15Z18111Z_rev_cplx_x(365), no gene assigned.
- 1.18666 cplx_x(365) → enzyme_DGTSDS1839Z12Z15Z1819Z. enzymeForm_DGTSDS1839Z12Z15Z1819Z_cplx_x(365), no gene assigned.
- 1.18666 cplx_x(365) → enzyme_DGTSDS1839Z12Z15Z1819Z_rev. enzymeForm_DGTSDS1839Z12Z15Z1819Z_rev_cplx_x(365), no gene assigned.
- 1.18666 cplx_x(365) → enzyme_DGTSDS1839Z12Z15Z1835Z9Z12Z. enzymeForm_DGTSDS1839Z12Z15Z1835Z9Z12Z_cplx_x(365), no gene assigned.
- 1.18666 cplx_x(365) → enzyme_DGTSDS1839Z12Z15Z1835Z9Z12Z_rev. enzymeForm_DGTSDS1839Z12Z15Z1835Z9Z12Z_rev_cplx_x(365), no gene assigned.
- 1.18666 cplx_x(365) → enzyme_DGTSDS1839Z12Z15Z1845Z9Z12Z15Z1. enzymeForm_DGTSDS1839Z12Z15Z1845Z9Z12Z15Z1_cplx_x(365), no gene assigned.
- 1.18666 cplx_x(365) → enzyme_DGTSDS1839Z12Z15Z1845Z9Z12Z15Z1_rev. enzymeForm_DGTSDS1839Z12Z15Z1845Z9Z12Z15Z1_rev_cplx_x(365), no gene assigned.
- 1.18666 cplx_x(365) → enzyme_DGTSDS1839Z12Z15Z1845Z9Z12Z15Z2. enzymeForm_DGTSDS1839Z12Z15Z1845Z9Z12Z15Z2_cplx_x(365), no gene assigned.
- 1.18666 cplx_x(365) → enzyme_DGTSDS1839Z12Z15Z1845Z9Z12Z15Z2_rev. enzymeForm_DGTSDS1839Z12Z15Z1845Z9Z12Z15Z2_rev_cplx_x(365), no gene assigned.
- 1.18666 cplx_x(365) → enzyme_PEDS1801845Z9Z12Z15Z. enzymeForm_PEDS1801845Z9Z12Z15Z_cplx_x(365), no gene assigned.
- 1.18666 cplx_x(365) → enzyme_PEDS1801845Z9Z12Z15Z_rev. enzymeForm_PEDS1801845Z9Z12Z15Z_rev_cplx_x(365), no gene assigned.
- 1.18666 cplx_x(365) → enzyme_PEDS18111Z1845Z9Z12Z15Z. enzymeForm_PEDS18111Z1845Z9Z12Z15Z_cplx_x(365), no gene assigned.
- 1.18666 cplx_x(365) → enzyme_PEDS18111Z1845Z9Z12Z15Z_rev. enzymeForm_PEDS18111Z1845Z9Z12Z15Z_rev_cplx_x(365), no gene assigned.
- 1.18666 cplx_x(365) → enzyme_PEDS1819Z1845Z9Z12Z15Z. enzymeForm_PEDS1819Z1845Z9Z12Z15Z_cplx_x(365), no gene assigned.
- 1.18666 cplx_x(365) → enzyme_PEDS1819Z1845Z9Z12Z15Z_rev. enzymeForm_PEDS1819Z1845Z9Z12Z15Z_rev_cplx_x(365), no gene assigned.
- 1.18666 cplx_x(365) → enzyme_LNLCCOADS. enzymeForm_LNLCCOADS_cplx_x(365), no gene assigned.
- 1.18666 cplx_x(365) → enzyme_LNLCCOADS_rev. enzymeForm_LNLCCOADS_rev_cplx_x(365), no gene assigned.
- protein_Cre01.g002400 → cplx_x(366). cplxForm_x(366), no gene assigned.
- 2.22102 cplx_x(366) → enzyme_DAGAH16018111Z. enzymeForm_DAGAH16018111Z_cplx_x(366), no gene assigned.
- 2.22102 cplx_x(366) → enzyme_DAGAH16018111Z_rev. enzymeForm_DAGAH16018111Z_rev_cplx_x(366), no gene assigned.
- 2.22102 cplx_x(366) → enzyme_DAGAH1601819Z. enzymeForm_DAGAH1601819Z_cplx_x(366), no gene assigned.
- 2.22102 cplx_x(366) → enzyme_DAGAH1601819Z_rev. enzymeForm_DAGAH1601819Z_rev_cplx_x(366), no gene assigned.
- 2.22102 cplx_x(366) → enzyme_DAGAH1801819Z. enzymeForm_DAGAH1801819Z_cplx_x(366), no gene assigned.
- 2.22102 cplx_x(366) → enzyme_DAGAH1801819Z_rev. enzymeForm_DAGAH1801819Z_rev_cplx_x(366), no gene assigned.
- 2.22102 cplx_x(366) → enzyme_DAGAH18111Z18111Z. enzymeForm_DAGAH18111Z18111Z_cplx_x(366), no gene assigned.
- 2.22102 cplx_x(366) → enzyme_DAGAH18111Z18111Z_rev. enzymeForm_DAGAH18111Z18111Z_rev_cplx_x(366), no gene assigned.
- 2.22102 cplx_x(366) → enzyme_DAGAH18111Z1819Z. enzymeForm_DAGAH18111Z1819Z_cplx_x(366), no gene assigned.
- 2.22102 cplx_x(366) → enzyme_DAGAH18111Z1819Z_rev. enzymeForm_DAGAH18111Z1819Z_rev_cplx_x(366), no gene assigned.
- 2.22102 cplx_x(366) → enzyme_DAGAH1819Z18111Z. enzymeForm_DAGAH1819Z18111Z_cplx_x(366), no gene assigned.
- 2.22102 cplx_x(366) → enzyme_DAGAH1819Z18111Z_rev. enzymeForm_DAGAH1819Z18111Z_rev_cplx_x(366), no gene assigned.
- 2.22102 cplx_x(366) → enzyme_DAGAH1819Z1819Z. enzymeForm_DAGAH1819Z1819Z_cplx_x(366), no gene assigned.
- 2.22102 cplx_x(366) → enzyme_DAGAH1819Z1819Z_rev. enzymeForm_DAGAH1819Z1819Z_rev_cplx_x(366), no gene assigned.
- 2.22102 cplx_x(366) → enzyme_TAGAH16018111Z160. enzymeForm_TAGAH16018111Z160_cplx_x(366), no gene assigned.
- 2.22102 cplx_x(366) → enzyme_TAGAH16018111Z160_rev. enzymeForm_TAGAH16018111Z160_rev_cplx_x(366), no gene assigned.
- 2.22102 cplx_x(366) → enzyme_TAGAH16018111Z180. enzymeForm_TAGAH16018111Z180_cplx_x(366), no gene assigned.
- 2.22102 cplx_x(366) → enzyme_TAGAH16018111Z180_rev. enzymeForm_TAGAH16018111Z180_rev_cplx_x(366), no gene assigned.
- 2.22102 cplx_x(366) → enzyme_TAGAH16018111Z18111Z. enzymeForm_TAGAH16018111Z18111Z_cplx_x(366), no gene assigned.
- 2.22102 cplx_x(366) → enzyme_TAGAH16018111Z18111Z_rev. enzymeForm_TAGAH16018111Z18111Z_rev_cplx_x(366), no gene assigned.
- 2.22102 cplx_x(366) → enzyme_TAGAH16018111Z1819Z. enzymeForm_TAGAH16018111Z1819Z_cplx_x(366), no gene assigned.
- 2.22102 cplx_x(366) → enzyme_TAGAH16018111Z1819Z_rev. enzymeForm_TAGAH16018111Z1819Z_rev_cplx_x(366), no gene assigned.
- 2.22102 cplx_x(366) → enzyme_TAGAH16018111Z1835Z9Z12Z. enzymeForm_TAGAH16018111Z1835Z9Z12Z_cplx_x(366), no gene assigned.
- 2.22102 cplx_x(366) → enzyme_TAGAH16018111Z1835Z9Z12Z_rev. enzymeForm_TAGAH16018111Z1835Z9Z12Z_rev_cplx_x(366), no gene assigned.
- 2.22102 cplx_x(366) → enzyme_TAGAH16018111Z1845Z9Z12Z15Z. enzymeForm_TAGAH16018111Z1845Z9Z12Z15Z_cplx_x(366), no gene assigned.
- 2.22102 cplx_x(366) → enzyme_TAGAH16018111Z1845Z9Z12Z15Z_rev. enzymeForm_TAGAH16018111Z1845Z9Z12Z15Z_rev_cplx_x(366), no gene assigned.
- 2.22102 cplx_x(366) → enzyme_TAGAH1601819Z160. enzymeForm_TAGAH1601819Z160_cplx_x(366), no gene assigned.
- 2.22102 cplx_x(366) → enzyme_TAGAH1601819Z160_rev. enzymeForm_TAGAH1601819Z160_rev_cplx_x(366), no gene assigned.
- 2.22102 cplx_x(366) → enzyme_TAGAH1601819Z180. enzymeForm_TAGAH1601819Z180_cplx_x(366), no gene assigned.
- 2.22102 cplx_x(366) → enzyme_TAGAH1601819Z180_rev. enzymeForm_TAGAH1601819Z180_rev_cplx_x(366), no gene assigned.
- 2.22102 cplx_x(366) → enzyme_TAGAH1601819Z18111Z. enzymeForm_TAGAH1601819Z18111Z_cplx_x(366), no gene assigned.
- 2.22102 cplx_x(366) → enzyme_TAGAH1601819Z18111Z_rev. enzymeForm_TAGAH1601819Z18111Z_rev_cplx_x(366), no gene assigned.
- 2.22102 cplx_x(366) → enzyme_TAGAH1601819Z1819Z. enzymeForm_TAGAH1601819Z1819Z_cplx_x(366), no gene assigned.
- 2.22102 cplx_x(366) → enzyme_TAGAH1601819Z1819Z_rev. enzymeForm_TAGAH1601819Z1819Z_rev_cplx_x(366), no gene assigned.
- 2.22102 cplx_x(366) → enzyme_TAGAH1601819Z1835Z9Z12Z. enzymeForm_TAGAH1601819Z1835Z9Z12Z_cplx_x(366), no gene assigned.
- 2.22102 cplx_x(366) → enzyme_TAGAH1601819Z1835Z9Z12Z_rev. enzymeForm_TAGAH1601819Z1835Z9Z12Z_rev_cplx_x(366), no gene assigned.
- 2.22102 cplx_x(366) → enzyme_TAGAH1601819Z1845Z9Z12Z15Z. enzymeForm_TAGAH1601819Z1845Z9Z12Z15Z_cplx_x(366), no gene assigned.
- 2.22102 cplx_x(366) → enzyme_TAGAH1601819Z1845Z9Z12Z15Z_rev. enzymeForm_TAGAH1601819Z1845Z9Z12Z15Z_rev_cplx_x(366), no gene assigned.
- 2.22102 cplx_x(366) → enzyme_TAGAH1801819Z160. enzymeForm_TAGAH1801819Z160_cplx_x(366), no gene assigned.
- 2.22102 cplx_x(366) → enzyme_TAGAH1801819Z160_rev. enzymeForm_TAGAH1801819Z160_rev_cplx_x(366), no gene assigned.
- 2.22102 cplx_x(366) → enzyme_TAGAH1801819Z180. enzymeForm_TAGAH1801819Z180_cplx_x(366), no gene assigned.
- 2.22102 cplx_x(366) → enzyme_TAGAH1801819Z180_rev. enzymeForm_TAGAH1801819Z180_rev_cplx_x(366), no gene assigned.
- 2.22102 cplx_x(366) → enzyme_TAGAH1801819Z18111Z. enzymeForm_TAGAH1801819Z18111Z_cplx_x(366), no gene assigned.
- 2.22102 cplx_x(366) → enzyme_TAGAH1801819Z18111Z_rev. enzymeForm_TAGAH1801819Z18111Z_rev_cplx_x(366), no gene assigned.
- 2.22102 cplx_x(366) → enzyme_TAGAH1801819Z1819Z. enzymeForm_TAGAH1801819Z1819Z_cplx_x(366), no gene assigned.
- 2.22102 cplx_x(366) → enzyme_TAGAH1801819Z1819Z_rev. enzymeForm_TAGAH1801819Z1819Z_rev_cplx_x(366), no gene assigned.
- 2.22102 cplx_x(366) → enzyme_TAGAH1801819Z1835Z9Z12Z. enzymeForm_TAGAH1801819Z1835Z9Z12Z_cplx_x(366), no gene assigned.
- 2.22102 cplx_x(366) → enzyme_TAGAH1801819Z1835Z9Z12Z_rev. enzymeForm_TAGAH1801819Z1835Z9Z12Z_rev_cplx_x(366), no gene assigned.
- 2.22102 cplx_x(366) → enzyme_TAGAH1801819Z1845Z9Z12Z15Z. enzymeForm_TAGAH1801819Z1845Z9Z12Z15Z_cplx_x(366), no gene assigned.
- 2.22102 cplx_x(366) → enzyme_TAGAH1801819Z1845Z9Z12Z15Z_rev. enzymeForm_TAGAH1801819Z1845Z9Z12Z15Z_rev_cplx_x(366), no gene assigned.
- protein_Cre03.g144524 → cplx_x(367). cplxForm_x(367), no gene assigned.
- 0.63196 cplx_x(367) → enzyme_DAGAH16018111Z. enzymeForm_DAGAH16018111Z_cplx_x(367), no gene assigned.
- 0.63196 cplx_x(367) → enzyme_DAGAH16018111Z_rev. enzymeForm_DAGAH16018111Z_rev_cplx_x(367), no gene assigned.
- 0.63196 cplx_x(367) → enzyme_DAGAH1601819Z. enzymeForm_DAGAH1601819Z_cplx_x(367), no gene assigned.
- 0.63196 cplx_x(367) → enzyme_DAGAH1601819Z_rev. enzymeForm_DAGAH1601819Z_rev_cplx_x(367), no gene assigned.
- 0.63196 cplx_x(367) → enzyme_DAGAH1801819Z. enzymeForm_DAGAH1801819Z_cplx_x(367), no gene assigned.
- 0.63196 cplx_x(367) → enzyme_DAGAH1801819Z_rev. enzymeForm_DAGAH1801819Z_rev_cplx_x(367), no gene assigned.
- 0.63196 cplx_x(367) → enzyme_DAGAH18111Z18111Z. enzymeForm_DAGAH18111Z18111Z_cplx_x(367), no gene assigned.
- 0.63196 cplx_x(367) → enzyme_DAGAH18111Z18111Z_rev. enzymeForm_DAGAH18111Z18111Z_rev_cplx_x(367), no gene assigned.
- 0.63196 cplx_x(367) → enzyme_DAGAH18111Z1819Z. enzymeForm_DAGAH18111Z1819Z_cplx_x(367), no gene assigned.
- 0.63196 cplx_x(367) → enzyme_DAGAH18111Z1819Z_rev. enzymeForm_DAGAH18111Z1819Z_rev_cplx_x(367), no gene assigned.
- 0.63196 cplx_x(367) → enzyme_DAGAH1819Z18111Z. enzymeForm_DAGAH1819Z18111Z_cplx_x(367), no gene assigned.
- 0.63196 cplx_x(367) → enzyme_DAGAH1819Z18111Z_rev. enzymeForm_DAGAH1819Z18111Z_rev_cplx_x(367), no gene assigned.
- 0.63196 cplx_x(367) → enzyme_DAGAH1819Z1819Z. enzymeForm_DAGAH1819Z1819Z_cplx_x(367), no gene assigned.
- 0.63196 cplx_x(367) → enzyme_DAGAH1819Z1819Z_rev. enzymeForm_DAGAH1819Z1819Z_rev_cplx_x(367), no gene assigned.
- 0.63196 cplx_x(367) → enzyme_TAGAH16018111Z160. enzymeForm_TAGAH16018111Z160_cplx_x(367), no gene assigned.
- 0.63196 cplx_x(367) → enzyme_TAGAH16018111Z160_rev. enzymeForm_TAGAH16018111Z160_rev_cplx_x(367), no gene assigned.
- 0.63196 cplx_x(367) → enzyme_TAGAH16018111Z180. enzymeForm_TAGAH16018111Z180_cplx_x(367), no gene assigned.
- 0.63196 cplx_x(367) → enzyme_TAGAH16018111Z180_rev. enzymeForm_TAGAH16018111Z180_rev_cplx_x(367), no gene assigned.
- 0.63196 cplx_x(367) → enzyme_TAGAH16018111Z18111Z. enzymeForm_TAGAH16018111Z18111Z_cplx_x(367), no gene assigned.
- 0.63196 cplx_x(367) → enzyme_TAGAH16018111Z18111Z_rev. enzymeForm_TAGAH16018111Z18111Z_rev_cplx_x(367), no gene assigned.
- 0.63196 cplx_x(367) → enzyme_TAGAH16018111Z1819Z. enzymeForm_TAGAH16018111Z1819Z_cplx_x(367), no gene assigned.
- 0.63196 cplx_x(367) → enzyme_TAGAH16018111Z1819Z_rev. enzymeForm_TAGAH16018111Z1819Z_rev_cplx_x(367), no gene assigned.
- 0.63196 cplx_x(367) → enzyme_TAGAH16018111Z1835Z9Z12Z. enzymeForm_TAGAH16018111Z1835Z9Z12Z_cplx_x(367), no gene assigned.
- 0.63196 cplx_x(367) → enzyme_TAGAH16018111Z1835Z9Z12Z_rev. enzymeForm_TAGAH16018111Z1835Z9Z12Z_rev_cplx_x(367), no gene assigned.
- 0.63196 cplx_x(367) → enzyme_TAGAH16018111Z1845Z9Z12Z15Z. enzymeForm_TAGAH16018111Z1845Z9Z12Z15Z_cplx_x(367), no gene assigned.
- 0.63196 cplx_x(367) → enzyme_TAGAH16018111Z1845Z9Z12Z15Z_rev. enzymeForm_TAGAH16018111Z1845Z9Z12Z15Z_rev_cplx_x(367), no gene assigned.
- 0.63196 cplx_x(367) → enzyme_TAGAH1601819Z160. enzymeForm_TAGAH1601819Z160_cplx_x(367), no gene assigned.
- 0.63196 cplx_x(367) → enzyme_TAGAH1601819Z160_rev. enzymeForm_TAGAH1601819Z160_rev_cplx_x(367), no gene assigned.
- 0.63196 cplx_x(367) → enzyme_TAGAH1601819Z180. enzymeForm_TAGAH1601819Z180_cplx_x(367), no gene assigned.
- 0.63196 cplx_x(367) → enzyme_TAGAH1601819Z180_rev. enzymeForm_TAGAH1601819Z180_rev_cplx_x(367), no gene assigned.
- 0.63196 cplx_x(367) → enzyme_TAGAH1601819Z18111Z. enzymeForm_TAGAH1601819Z18111Z_cplx_x(367), no gene assigned.
- 0.63196 cplx_x(367) → enzyme_TAGAH1601819Z18111Z_rev. enzymeForm_TAGAH1601819Z18111Z_rev_cplx_x(367), no gene assigned.
- 0.63196 cplx_x(367) → enzyme_TAGAH1601819Z1819Z. enzymeForm_TAGAH1601819Z1819Z_cplx_x(367), no gene assigned.
- 0.63196 cplx_x(367) → enzyme_TAGAH1601819Z1819Z_rev. enzymeForm_TAGAH1601819Z1819Z_rev_cplx_x(367), no gene assigned.
- 0.63196 cplx_x(367) → enzyme_TAGAH1601819Z1835Z9Z12Z. enzymeForm_TAGAH1601819Z1835Z9Z12Z_cplx_x(367), no gene assigned.
- 0.63196 cplx_x(367) → enzyme_TAGAH1601819Z1835Z9Z12Z_rev. enzymeForm_TAGAH1601819Z1835Z9Z12Z_rev_cplx_x(367), no gene assigned.
- 0.63196 cplx_x(367) → enzyme_TAGAH1601819Z1845Z9Z12Z15Z. enzymeForm_TAGAH1601819Z1845Z9Z12Z15Z_cplx_x(367), no gene assigned.
- 0.63196 cplx_x(367) → enzyme_TAGAH1601819Z1845Z9Z12Z15Z_rev. enzymeForm_TAGAH1601819Z1845Z9Z12Z15Z_rev_cplx_x(367), no gene assigned.
- 0.63196 cplx_x(367) → enzyme_TAGAH1801819Z160. enzymeForm_TAGAH1801819Z160_cplx_x(367), no gene assigned.
- 0.63196 cplx_x(367) → enzyme_TAGAH1801819Z160_rev. enzymeForm_TAGAH1801819Z160_rev_cplx_x(367), no gene assigned.
- 0.63196 cplx_x(367) → enzyme_TAGAH1801819Z180. enzymeForm_TAGAH1801819Z180_cplx_x(367), no gene assigned.
- 0.63196 cplx_x(367) → enzyme_TAGAH1801819Z180_rev. enzymeForm_TAGAH1801819Z180_rev_cplx_x(367), no gene assigned.
- 0.63196 cplx_x(367) → enzyme_TAGAH1801819Z18111Z. enzymeForm_TAGAH1801819Z18111Z_cplx_x(367), no gene assigned.
- 0.63196 cplx_x(367) → enzyme_TAGAH1801819Z18111Z_rev. enzymeForm_TAGAH1801819Z18111Z_rev_cplx_x(367), no gene assigned.
- 0.63196 cplx_x(367) → enzyme_TAGAH1801819Z1819Z. enzymeForm_TAGAH1801819Z1819Z_cplx_x(367), no gene assigned.
- 0.63196 cplx_x(367) → enzyme_TAGAH1801819Z1819Z_rev. enzymeForm_TAGAH1801819Z1819Z_rev_cplx_x(367), no gene assigned.
- 0.63196 cplx_x(367) → enzyme_TAGAH1801819Z1835Z9Z12Z. enzymeForm_TAGAH1801819Z1835Z9Z12Z_cplx_x(367), no gene assigned.
- 0.63196 cplx_x(367) → enzyme_TAGAH1801819Z1835Z9Z12Z_rev. enzymeForm_TAGAH1801819Z1835Z9Z12Z_rev_cplx_x(367), no gene assigned.
- 0.63196 cplx_x(367) → enzyme_TAGAH1801819Z1845Z9Z12Z15Z. enzymeForm_TAGAH1801819Z1845Z9Z12Z15Z_cplx_x(367), no gene assigned.
- 0.63196 cplx_x(367) → enzyme_TAGAH1801819Z1845Z9Z12Z15Z_rev. enzymeForm_TAGAH1801819Z1845Z9Z12Z15Z_rev_cplx_x(367), no gene assigned.
- protein_Cre14.g611552 → cplx_x(376). cplxForm_x(376), no gene assigned.
- 1.33801 cplx_x(376) → enzyme_DAGAH16018111Z. enzymeForm_DAGAH16018111Z_cplx_x(376), no gene assigned.
- 1.33801 cplx_x(376) → enzyme_DAGAH16018111Z_rev. enzymeForm_DAGAH16018111Z_rev_cplx_x(376), no gene assigned.
- 1.33801 cplx_x(376) → enzyme_DAGAH1601819Z. enzymeForm_DAGAH1601819Z_cplx_x(376), no gene assigned.
- 1.33801 cplx_x(376) → enzyme_DAGAH1601819Z_rev. enzymeForm_DAGAH1601819Z_rev_cplx_x(376), no gene assigned.
- 1.33801 cplx_x(376) → enzyme_DAGAH1801819Z. enzymeForm_DAGAH1801819Z_cplx_x(376), no gene assigned.
- 1.33801 cplx_x(376) → enzyme_DAGAH1801819Z_rev. enzymeForm_DAGAH1801819Z_rev_cplx_x(376), no gene assigned.
- 1.33801 cplx_x(376) → enzyme_DAGAH18111Z18111Z. enzymeForm_DAGAH18111Z18111Z_cplx_x(376), no gene assigned.
- 1.33801 cplx_x(376) → enzyme_DAGAH18111Z18111Z_rev. enzymeForm_DAGAH18111Z18111Z_rev_cplx_x(376), no gene assigned.
- 1.33801 cplx_x(376) → enzyme_DAGAH18111Z1819Z. enzymeForm_DAGAH18111Z1819Z_cplx_x(376), no gene assigned.
- 1.33801 cplx_x(376) → enzyme_DAGAH18111Z1819Z_rev. enzymeForm_DAGAH18111Z1819Z_rev_cplx_x(376), no gene assigned.
- 1.33801 cplx_x(376) → enzyme_DAGAH1819Z18111Z. enzymeForm_DAGAH1819Z18111Z_cplx_x(376), no gene assigned.
- 1.33801 cplx_x(376) → enzyme_DAGAH1819Z18111Z_rev. enzymeForm_DAGAH1819Z18111Z_rev_cplx_x(376), no gene assigned.
- 1.33801 cplx_x(376) → enzyme_DAGAH1819Z1819Z. enzymeForm_DAGAH1819Z1819Z_cplx_x(376), no gene assigned.
- 1.33801 cplx_x(376) → enzyme_DAGAH1819Z1819Z_rev. enzymeForm_DAGAH1819Z1819Z_rev_cplx_x(376), no gene assigned.
- 1.33801 cplx_x(376) → enzyme_TAGAH16018111Z160. enzymeForm_TAGAH16018111Z160_cplx_x(376), no gene assigned.
- 1.33801 cplx_x(376) → enzyme_TAGAH16018111Z160_rev. enzymeForm_TAGAH16018111Z160_rev_cplx_x(376), no gene assigned.
- 1.33801 cplx_x(376) → enzyme_TAGAH16018111Z180. enzymeForm_TAGAH16018111Z180_cplx_x(376), no gene assigned.
- 1.33801 cplx_x(376) → enzyme_TAGAH16018111Z180_rev. enzymeForm_TAGAH16018111Z180_rev_cplx_x(376), no gene assigned.
- 1.33801 cplx_x(376) → enzyme_TAGAH16018111Z18111Z. enzymeForm_TAGAH16018111Z18111Z_cplx_x(376), no gene assigned.
- 1.33801 cplx_x(376) → enzyme_TAGAH16018111Z18111Z_rev. enzymeForm_TAGAH16018111Z18111Z_rev_cplx_x(376), no gene assigned.
- 1.33801 cplx_x(376) → enzyme_TAGAH16018111Z1819Z. enzymeForm_TAGAH16018111Z1819Z_cplx_x(376), no gene assigned.
- 1.33801 cplx_x(376) → enzyme_TAGAH16018111Z1819Z_rev. enzymeForm_TAGAH16018111Z1819Z_rev_cplx_x(376), no gene assigned.
- 1.33801 cplx_x(376) → enzyme_TAGAH16018111Z1835Z9Z12Z. enzymeForm_TAGAH16018111Z1835Z9Z12Z_cplx_x(376), no gene assigned.
- 1.33801 cplx_x(376) → enzyme_TAGAH16018111Z1835Z9Z12Z_rev. enzymeForm_TAGAH16018111Z1835Z9Z12Z_rev_cplx_x(376), no gene assigned.
- 1.33801 cplx_x(376) → enzyme_TAGAH16018111Z1845Z9Z12Z15Z. enzymeForm_TAGAH16018111Z1845Z9Z12Z15Z_cplx_x(376), no gene assigned.
- 1.33801 cplx_x(376) → enzyme_TAGAH16018111Z1845Z9Z12Z15Z_rev. enzymeForm_TAGAH16018111Z1845Z9Z12Z15Z_rev_cplx_x(376), no gene assigned.
- 1.33801 cplx_x(376) → enzyme_TAGAH1601819Z160. enzymeForm_TAGAH1601819Z160_cplx_x(376), no gene assigned.
- 1.33801 cplx_x(376) → enzyme_TAGAH1601819Z160_rev. enzymeForm_TAGAH1601819Z160_rev_cplx_x(376), no gene assigned.
- 1.33801 cplx_x(376) → enzyme_TAGAH1601819Z180. enzymeForm_TAGAH1601819Z180_cplx_x(376), no gene assigned.
- 1.33801 cplx_x(376) → enzyme_TAGAH1601819Z180_rev. enzymeForm_TAGAH1601819Z180_rev_cplx_x(376), no gene assigned.
- 1.33801 cplx_x(376) → enzyme_TAGAH1601819Z18111Z. enzymeForm_TAGAH1601819Z18111Z_cplx_x(376), no gene assigned.
- 1.33801 cplx_x(376) → enzyme_TAGAH1601819Z18111Z_rev. enzymeForm_TAGAH1601819Z18111Z_rev_cplx_x(376), no gene assigned.
- 1.33801 cplx_x(376) → enzyme_TAGAH1601819Z1819Z. enzymeForm_TAGAH1601819Z1819Z_cplx_x(376), no gene assigned.
- 1.33801 cplx_x(376) → enzyme_TAGAH1601819Z1819Z_rev. enzymeForm_TAGAH1601819Z1819Z_rev_cplx_x(376), no gene assigned.
- 1.33801 cplx_x(376) → enzyme_TAGAH1601819Z1835Z9Z12Z. enzymeForm_TAGAH1601819Z1835Z9Z12Z_cplx_x(376), no gene assigned.
- 1.33801 cplx_x(376) → enzyme_TAGAH1601819Z1835Z9Z12Z_rev. enzymeForm_TAGAH1601819Z1835Z9Z12Z_rev_cplx_x(376), no gene assigned.
- 1.33801 cplx_x(376) → enzyme_TAGAH1601819Z1845Z9Z12Z15Z. enzymeForm_TAGAH1601819Z1845Z9Z12Z15Z_cplx_x(376), no gene assigned.
- 1.33801 cplx_x(376) → enzyme_TAGAH1601819Z1845Z9Z12Z15Z_rev. enzymeForm_TAGAH1601819Z1845Z9Z12Z15Z_rev_cplx_x(376), no gene assigned.
- 1.33801 cplx_x(376) → enzyme_TAGAH1801819Z160. enzymeForm_TAGAH1801819Z160_cplx_x(376), no gene assigned.
- 1.33801 cplx_x(376) → enzyme_TAGAH1801819Z160_rev. enzymeForm_TAGAH1801819Z160_rev_cplx_x(376), no gene assigned.
- 1.33801 cplx_x(376) → enzyme_TAGAH1801819Z180. enzymeForm_TAGAH1801819Z180_cplx_x(376), no gene assigned.
- 1.33801 cplx_x(376) → enzyme_TAGAH1801819Z180_rev. enzymeForm_TAGAH1801819Z180_rev_cplx_x(376), no gene assigned.
- 1.33801 cplx_x(376) → enzyme_TAGAH1801819Z18111Z. enzymeForm_TAGAH1801819Z18111Z_cplx_x(376), no gene assigned.
- 1.33801 cplx_x(376) → enzyme_TAGAH1801819Z18111Z_rev. enzymeForm_TAGAH1801819Z18111Z_rev_cplx_x(376), no gene assigned.
- 1.33801 cplx_x(376) → enzyme_TAGAH1801819Z1819Z. enzymeForm_TAGAH1801819Z1819Z_cplx_x(376), no gene assigned.
- 1.33801 cplx_x(376) → enzyme_TAGAH1801819Z1819Z_rev. enzymeForm_TAGAH1801819Z1819Z_rev_cplx_x(376), no gene assigned.
- 1.33801 cplx_x(376) → enzyme_TAGAH1801819Z1835Z9Z12Z. enzymeForm_TAGAH1801819Z1835Z9Z12Z_cplx_x(376), no gene assigned.
- 1.33801 cplx_x(376) → enzyme_TAGAH1801819Z1835Z9Z12Z_rev. enzymeForm_TAGAH1801819Z1835Z9Z12Z_rev_cplx_x(376), no gene assigned.
- 1.33801 cplx_x(376) → enzyme_TAGAH1801819Z1845Z9Z12Z15Z. enzymeForm_TAGAH1801819Z1845Z9Z12Z15Z_cplx_x(376), no gene assigned.
- 1.33801 cplx_x(376) → enzyme_TAGAH1801819Z1845Z9Z12Z15Z_rev. enzymeForm_TAGAH1801819Z1845Z9Z12Z15Z_rev_cplx_x(376), no gene assigned.
- protein_Cre14.g615550 → cplx_x(377). cplxForm_x(377), no gene assigned.
- 1.39147 cplx_x(377) → enzyme_DAGAH16018111Z. enzymeForm_DAGAH16018111Z_cplx_x(377), no gene assigned.
- 1.39147 cplx_x(377) → enzyme_DAGAH16018111Z_rev. enzymeForm_DAGAH16018111Z_rev_cplx_x(377), no gene assigned.
- 1.39147 cplx_x(377) → enzyme_DAGAH1601819Z. enzymeForm_DAGAH1601819Z_cplx_x(377), no gene assigned.
- 1.39147 cplx_x(377) → enzyme_DAGAH1601819Z_rev. enzymeForm_DAGAH1601819Z_rev_cplx_x(377), no gene assigned.
- 1.39147 cplx_x(377) → enzyme_DAGAH1801819Z. enzymeForm_DAGAH1801819Z_cplx_x(377), no gene assigned.
- 1.39147 cplx_x(377) → enzyme_DAGAH1801819Z_rev. enzymeForm_DAGAH1801819Z_rev_cplx_x(377), no gene assigned.
- 1.39147 cplx_x(377) → enzyme_DAGAH18111Z18111Z. enzymeForm_DAGAH18111Z18111Z_cplx_x(377), no gene assigned.
- 1.39147 cplx_x(377) → enzyme_DAGAH18111Z18111Z_rev. enzymeForm_DAGAH18111Z18111Z_rev_cplx_x(377), no gene assigned.
- 1.39147 cplx_x(377) → enzyme_DAGAH18111Z1819Z. enzymeForm_DAGAH18111Z1819Z_cplx_x(377), no gene assigned.
- 1.39147 cplx_x(377) → enzyme_DAGAH18111Z1819Z_rev. enzymeForm_DAGAH18111Z1819Z_rev_cplx_x(377), no gene assigned.
- 1.39147 cplx_x(377) → enzyme_DAGAH1819Z18111Z. enzymeForm_DAGAH1819Z18111Z_cplx_x(377), no gene assigned.
- 1.39147 cplx_x(377) → enzyme_DAGAH1819Z18111Z_rev. enzymeForm_DAGAH1819Z18111Z_rev_cplx_x(377), no gene assigned.
- 1.39147 cplx_x(377) → enzyme_DAGAH1819Z1819Z. enzymeForm_DAGAH1819Z1819Z_cplx_x(377), no gene assigned.
- 1.39147 cplx_x(377) → enzyme_DAGAH1819Z1819Z_rev. enzymeForm_DAGAH1819Z1819Z_rev_cplx_x(377), no gene assigned.
- 1.39147 cplx_x(377) → enzyme_TAGAH16018111Z160. enzymeForm_TAGAH16018111Z160_cplx_x(377), no gene assigned.
- 1.39147 cplx_x(377) → enzyme_TAGAH16018111Z160_rev. enzymeForm_TAGAH16018111Z160_rev_cplx_x(377), no gene assigned.
- 1.39147 cplx_x(377) → enzyme_TAGAH16018111Z180. enzymeForm_TAGAH16018111Z180_cplx_x(377), no gene assigned.
- 1.39147 cplx_x(377) → enzyme_TAGAH16018111Z180_rev. enzymeForm_TAGAH16018111Z180_rev_cplx_x(377), no gene assigned.
- 1.39147 cplx_x(377) → enzyme_TAGAH16018111Z18111Z. enzymeForm_TAGAH16018111Z18111Z_cplx_x(377), no gene assigned.
- 1.39147 cplx_x(377) → enzyme_TAGAH16018111Z18111Z_rev. enzymeForm_TAGAH16018111Z18111Z_rev_cplx_x(377), no gene assigned.
- 1.39147 cplx_x(377) → enzyme_TAGAH16018111Z1819Z. enzymeForm_TAGAH16018111Z1819Z_cplx_x(377), no gene assigned.
- 1.39147 cplx_x(377) → enzyme_TAGAH16018111Z1819Z_rev. enzymeForm_TAGAH16018111Z1819Z_rev_cplx_x(377), no gene assigned.
- 1.39147 cplx_x(377) → enzyme_TAGAH16018111Z1835Z9Z12Z. enzymeForm_TAGAH16018111Z1835Z9Z12Z_cplx_x(377), no gene assigned.
- 1.39147 cplx_x(377) → enzyme_TAGAH16018111Z1835Z9Z12Z_rev. enzymeForm_TAGAH16018111Z1835Z9Z12Z_rev_cplx_x(377), no gene assigned.
- 1.39147 cplx_x(377) → enzyme_TAGAH16018111Z1845Z9Z12Z15Z. enzymeForm_TAGAH16018111Z1845Z9Z12Z15Z_cplx_x(377), no gene assigned.
- 1.39147 cplx_x(377) → enzyme_TAGAH16018111Z1845Z9Z12Z15Z_rev. enzymeForm_TAGAH16018111Z1845Z9Z12Z15Z_rev_cplx_x(377), no gene assigned.
- 1.39147 cplx_x(377) → enzyme_TAGAH1601819Z160. enzymeForm_TAGAH1601819Z160_cplx_x(377), no gene assigned.
- 1.39147 cplx_x(377) → enzyme_TAGAH1601819Z160_rev. enzymeForm_TAGAH1601819Z160_rev_cplx_x(377), no gene assigned.
- 1.39147 cplx_x(377) → enzyme_TAGAH1601819Z180. enzymeForm_TAGAH1601819Z180_cplx_x(377), no gene assigned.
- 1.39147 cplx_x(377) → enzyme_TAGAH1601819Z180_rev. enzymeForm_TAGAH1601819Z180_rev_cplx_x(377), no gene assigned.
- 1.39147 cplx_x(377) → enzyme_TAGAH1601819Z18111Z. enzymeForm_TAGAH1601819Z18111Z_cplx_x(377), no gene assigned.
- 1.39147 cplx_x(377) → enzyme_TAGAH1601819Z18111Z_rev. enzymeForm_TAGAH1601819Z18111Z_rev_cplx_x(377), no gene assigned.
- 1.39147 cplx_x(377) → enzyme_TAGAH1601819Z1819Z. enzymeForm_TAGAH1601819Z1819Z_cplx_x(377), no gene assigned.
- 1.39147 cplx_x(377) → enzyme_TAGAH1601819Z1819Z_rev. enzymeForm_TAGAH1601819Z1819Z_rev_cplx_x(377), no gene assigned.
- 1.39147 cplx_x(377) → enzyme_TAGAH1601819Z1835Z9Z12Z. enzymeForm_TAGAH1601819Z1835Z9Z12Z_cplx_x(377), no gene assigned.
- 1.39147 cplx_x(377) → enzyme_TAGAH1601819Z1835Z9Z12Z_rev. enzymeForm_TAGAH1601819Z1835Z9Z12Z_rev_cplx_x(377), no gene assigned.
- 1.39147 cplx_x(377) → enzyme_TAGAH1601819Z1845Z9Z12Z15Z. enzymeForm_TAGAH1601819Z1845Z9Z12Z15Z_cplx_x(377), no gene assigned.
- 1.39147 cplx_x(377) → enzyme_TAGAH1601819Z1845Z9Z12Z15Z_rev. enzymeForm_TAGAH1601819Z1845Z9Z12Z15Z_rev_cplx_x(377), no gene assigned.
- 1.39147 cplx_x(377) → enzyme_TAGAH1801819Z160. enzymeForm_TAGAH1801819Z160_cplx_x(377), no gene assigned.
- 1.39147 cplx_x(377) → enzyme_TAGAH1801819Z160_rev. enzymeForm_TAGAH1801819Z160_rev_cplx_x(377), no gene assigned.
- 1.39147 cplx_x(377) → enzyme_TAGAH1801819Z180. enzymeForm_TAGAH1801819Z180_cplx_x(377), no gene assigned.
- 1.39147 cplx_x(377) → enzyme_TAGAH1801819Z180_rev. enzymeForm_TAGAH1801819Z180_rev_cplx_x(377), no gene assigned.
- 1.39147 cplx_x(377) → enzyme_TAGAH1801819Z18111Z. enzymeForm_TAGAH1801819Z18111Z_cplx_x(377), no gene assigned.
- 1.39147 cplx_x(377) → enzyme_TAGAH1801819Z18111Z_rev. enzymeForm_TAGAH1801819Z18111Z_rev_cplx_x(377), no gene assigned.
- 1.39147 cplx_x(377) → enzyme_TAGAH1801819Z1819Z. enzymeForm_TAGAH1801819Z1819Z_cplx_x(377), no gene assigned.
- 1.39147 cplx_x(377) → enzyme_TAGAH1801819Z1819Z_rev. enzymeForm_TAGAH1801819Z1819Z_rev_cplx_x(377), no gene assigned.
- 1.39147 cplx_x(377) → enzyme_TAGAH1801819Z1835Z9Z12Z. enzymeForm_TAGAH1801819Z1835Z9Z12Z_cplx_x(377), no gene assigned.
- 1.39147 cplx_x(377) → enzyme_TAGAH1801819Z1835Z9Z12Z_rev. enzymeForm_TAGAH1801819Z1835Z9Z12Z_rev_cplx_x(377), no gene assigned.
- 1.39147 cplx_x(377) → enzyme_TAGAH1801819Z1845Z9Z12Z15Z. enzymeForm_TAGAH1801819Z1845Z9Z12Z15Z_cplx_x(377), no gene assigned.
- 1.39147 cplx_x(377) → enzyme_TAGAH1801819Z1845Z9Z12Z15Z_rev. enzymeForm_TAGAH1801819Z1845Z9Z12Z15Z_rev_cplx_x(377), no gene assigned.
- protein_Cre09.g391986 → cplx_x(373). cplxForm_x(373), no gene assigned.
- 1.13457 cplx_x(373) → enzyme_DAGAH16018111Z. enzymeForm_DAGAH16018111Z_cplx_x(373), no gene assigned.
- 1.13457 cplx_x(373) → enzyme_DAGAH16018111Z_rev. enzymeForm_DAGAH16018111Z_rev_cplx_x(373), no gene assigned.
- 1.13457 cplx_x(373) → enzyme_DAGAH1601819Z. enzymeForm_DAGAH1601819Z_cplx_x(373), no gene assigned.
- 1.13457 cplx_x(373) → enzyme_DAGAH1601819Z_rev. enzymeForm_DAGAH1601819Z_rev_cplx_x(373), no gene assigned.
- 1.13457 cplx_x(373) → enzyme_DAGAH1801819Z. enzymeForm_DAGAH1801819Z_cplx_x(373), no gene assigned.
- 1.13457 cplx_x(373) → enzyme_DAGAH1801819Z_rev. enzymeForm_DAGAH1801819Z_rev_cplx_x(373), no gene assigned.
- 1.13457 cplx_x(373) → enzyme_DAGAH18111Z18111Z. enzymeForm_DAGAH18111Z18111Z_cplx_x(373), no gene assigned.
- 1.13457 cplx_x(373) → enzyme_DAGAH18111Z18111Z_rev. enzymeForm_DAGAH18111Z18111Z_rev_cplx_x(373), no gene assigned.
- 1.13457 cplx_x(373) → enzyme_DAGAH18111Z1819Z. enzymeForm_DAGAH18111Z1819Z_cplx_x(373), no gene assigned.
- 1.13457 cplx_x(373) → enzyme_DAGAH18111Z1819Z_rev. enzymeForm_DAGAH18111Z1819Z_rev_cplx_x(373), no gene assigned.
- 1.13457 cplx_x(373) → enzyme_DAGAH1819Z18111Z. enzymeForm_DAGAH1819Z18111Z_cplx_x(373), no gene assigned.
- 1.13457 cplx_x(373) → enzyme_DAGAH1819Z18111Z_rev. enzymeForm_DAGAH1819Z18111Z_rev_cplx_x(373), no gene assigned.
- 1.13457 cplx_x(373) → enzyme_DAGAH1819Z1819Z. enzymeForm_DAGAH1819Z1819Z_cplx_x(373), no gene assigned.
- 1.13457 cplx_x(373) → enzyme_DAGAH1819Z1819Z_rev. enzymeForm_DAGAH1819Z1819Z_rev_cplx_x(373), no gene assigned.
- 1.13457 cplx_x(373) → enzyme_TAGAH16018111Z160. enzymeForm_TAGAH16018111Z160_cplx_x(373), no gene assigned.
- 1.13457 cplx_x(373) → enzyme_TAGAH16018111Z160_rev. enzymeForm_TAGAH16018111Z160_rev_cplx_x(373), no gene assigned.
- 1.13457 cplx_x(373) → enzyme_TAGAH16018111Z180. enzymeForm_TAGAH16018111Z180_cplx_x(373), no gene assigned.
- 1.13457 cplx_x(373) → enzyme_TAGAH16018111Z180_rev. enzymeForm_TAGAH16018111Z180_rev_cplx_x(373), no gene assigned.
- 1.13457 cplx_x(373) → enzyme_TAGAH16018111Z18111Z. enzymeForm_TAGAH16018111Z18111Z_cplx_x(373), no gene assigned.
- 1.13457 cplx_x(373) → enzyme_TAGAH16018111Z18111Z_rev. enzymeForm_TAGAH16018111Z18111Z_rev_cplx_x(373), no gene assigned.
- 1.13457 cplx_x(373) → enzyme_TAGAH16018111Z1819Z. enzymeForm_TAGAH16018111Z1819Z_cplx_x(373), no gene assigned.
- 1.13457 cplx_x(373) → enzyme_TAGAH16018111Z1819Z_rev. enzymeForm_TAGAH16018111Z1819Z_rev_cplx_x(373), no gene assigned.
- 1.13457 cplx_x(373) → enzyme_TAGAH16018111Z1835Z9Z12Z. enzymeForm_TAGAH16018111Z1835Z9Z12Z_cplx_x(373), no gene assigned.
- 1.13457 cplx_x(373) → enzyme_TAGAH16018111Z1835Z9Z12Z_rev. enzymeForm_TAGAH16018111Z1835Z9Z12Z_rev_cplx_x(373), no gene assigned.
- 1.13457 cplx_x(373) → enzyme_TAGAH16018111Z1845Z9Z12Z15Z. enzymeForm_TAGAH16018111Z1845Z9Z12Z15Z_cplx_x(373), no gene assigned.
- 1.13457 cplx_x(373) → enzyme_TAGAH16018111Z1845Z9Z12Z15Z_rev. enzymeForm_TAGAH16018111Z1845Z9Z12Z15Z_rev_cplx_x(373), no gene assigned.
- 1.13457 cplx_x(373) → enzyme_TAGAH1601819Z160. enzymeForm_TAGAH1601819Z160_cplx_x(373), no gene assigned.
- 1.13457 cplx_x(373) → enzyme_TAGAH1601819Z160_rev. enzymeForm_TAGAH1601819Z160_rev_cplx_x(373), no gene assigned.
- 1.13457 cplx_x(373) → enzyme_TAGAH1601819Z180. enzymeForm_TAGAH1601819Z180_cplx_x(373), no gene assigned.
- 1.13457 cplx_x(373) → enzyme_TAGAH1601819Z180_rev. enzymeForm_TAGAH1601819Z180_rev_cplx_x(373), no gene assigned.
- 1.13457 cplx_x(373) → enzyme_TAGAH1601819Z18111Z. enzymeForm_TAGAH1601819Z18111Z_cplx_x(373), no gene assigned.
- 1.13457 cplx_x(373) → enzyme_TAGAH1601819Z18111Z_rev. enzymeForm_TAGAH1601819Z18111Z_rev_cplx_x(373), no gene assigned.
- 1.13457 cplx_x(373) → enzyme_TAGAH1601819Z1819Z. enzymeForm_TAGAH1601819Z1819Z_cplx_x(373), no gene assigned.
- 1.13457 cplx_x(373) → enzyme_TAGAH1601819Z1819Z_rev. enzymeForm_TAGAH1601819Z1819Z_rev_cplx_x(373), no gene assigned.
- 1.13457 cplx_x(373) → enzyme_TAGAH1601819Z1835Z9Z12Z. enzymeForm_TAGAH1601819Z1835Z9Z12Z_cplx_x(373), no gene assigned.
- 1.13457 cplx_x(373) → enzyme_TAGAH1601819Z1835Z9Z12Z_rev. enzymeForm_TAGAH1601819Z1835Z9Z12Z_rev_cplx_x(373), no gene assigned.
- 1.13457 cplx_x(373) → enzyme_TAGAH1601819Z1845Z9Z12Z15Z. enzymeForm_TAGAH1601819Z1845Z9Z12Z15Z_cplx_x(373), no gene assigned.
- 1.13457 cplx_x(373) → enzyme_TAGAH1601819Z1845Z9Z12Z15Z_rev. enzymeForm_TAGAH1601819Z1845Z9Z12Z15Z_rev_cplx_x(373), no gene assigned.
- 1.13457 cplx_x(373) → enzyme_TAGAH1801819Z160. enzymeForm_TAGAH1801819Z160_cplx_x(373), no gene assigned.
- 1.13457 cplx_x(373) → enzyme_TAGAH1801819Z160_rev. enzymeForm_TAGAH1801819Z160_rev_cplx_x(373), no gene assigned.
- 1.13457 cplx_x(373) → enzyme_TAGAH1801819Z180. enzymeForm_TAGAH1801819Z180_cplx_x(373), no gene assigned.
- 1.13457 cplx_x(373) → enzyme_TAGAH1801819Z180_rev. enzymeForm_TAGAH1801819Z180_rev_cplx_x(373), no gene assigned.
- 1.13457 cplx_x(373) → enzyme_TAGAH1801819Z18111Z. enzymeForm_TAGAH1801819Z18111Z_cplx_x(373), no gene assigned.